SRR9222483.asm1 (Gibbons-Lab/2021_microbiome_course_data): Transport, Outer Membrane Porin
Organism: an organism or community that the file does not name
89 reactions and 7 genes.
The model file names no subsystems; reactions are grouped by the subsystem or pathway that their identifiers have in BiGG, VMH, KEGG or MetaCyc, so a group may be only a fragment of its pathway.

1. 3AMP transport via diffusion (extracellular to periplasm) (3AMPtex)
   3 AMP [extracellular space] <-> 3 AMP [periplasm]

2. 3CMP transport via diffusion (extracellular to periplasm) (3CMPtex)
   3 CMP [extracellular space] <-> 3 CMP [periplasm]

3. 3GMP transport via diffusion (extracellular to periplasm) (3GMPtex)
   Guanosine 3 phosphate [extracellular space] <-> Guanosine 3 phosphate [periplasm]

4. LalaDgluMdap (tripeptide) transport via diffusion (extracellular to periplasm) (3PEPTtex)
   L-alanine-D-glutamate-meso-2,6-diaminoheptanedioate [extracellular space] <-> L-alanine-D-glutamate-meso-2,6-diaminoheptanedioate [periplasm]

5. 3UMP transport via diffusion (extracellular to periplasm) (3UMPtex)
   3 UMP [extracellular space] <-> 3 UMP [periplasm]

6. LalaDgluMdapDala (pentapeptide) transport via diffusion (extracellular to periplasm) (4PEPTtex)
   L-alanine-D-glutamate-meso-2,6-diaminoheptanedioate-D-alanine [extracellular space] <-> L-alanine-D-glutamate-meso-2,6-diaminoheptanedioate-D-alanine [periplasm]

7. N-acetyl-D-glucosamine 1-phosphate transport via diffusion (extracellular to periplasm) (ACGAM1Ptex)
   N-Acetyl-D-glucosamine 1-phosphate [extracellular space] <-> N-Acetyl-D-glucosamine 1-phosphate [periplasm]

8. Adenine transport via diffusion (extracellular to periplasm) (ADEtex)
   Adenine [extracellular space] <-> Adenine [periplasm]

9. AEP transport via diffusion extracellular to periplasm (AEPtex)
   2-Aminoethylphosphonate [extracellular space] <-> 2-Aminoethylphosphonate [periplasm]

10. D-alanyl-D-alanine (DalaDala) transport via diffusion (extracellular to periplasm) (ALAALAtex)
   D-Alanyl-D-alanine [extracellular space] <-> D-Alanyl-D-alanine [periplasm]

11. L-alanine transport via diffusion (extracellular to periplasm) (ALAtex)
   L-Alanine [extracellular space] <-> L-Alanine [periplasm]

12. L-arabinose transport via diffusion (extracellular to periplasm) (ARBtex)
   L-Arabinose [extracellular space] <-> L-Arabinose [periplasm]

13. L-arginine transport via diffusion (extracellular to periplasm) (ARGtex)
   L-Arginine [extracellular space] <-> L-Arginine [periplasm]

14. L-asparagine transport via diffusion (extracellular to periplasm) (ASNtex)
   L-Asparagine [extracellular space] <-> L-Asparagine [periplasm]

15. Arsenite transport via diffusion (extracellular to periplasm) (ASO3tex)
   Arsenite [extracellular space] <-> Arsenite [periplasm]

16. Butyrate transport via diffusion (extracellular to periplasm) (BUTtex)
   Butyrate (n-C4:0) [extracellular space] <-> Butyrate (n-C4:0) [periplasm]

17. Cadmium (Cd+2) transport via diffusion (extracellular to periplasm) (CD2tex)
   Cadmium [extracellular space] <-> Cadmium [periplasm]

18. Choline transport via diffusion (extracellular to periplasm) (CHLtex)
   Choline [extracellular space] <-> Choline [periplasm]

19. Cellobiose transport transport via diffusion extracellular to periplasm (CLBtex)
   Cellobiose [extracellular space] <-> Cellobiose [periplasm]

20. Chloramphenicol transport via diffusion (extracellular to periplasm) (CMtex)
   Chloramphenicol [extracellular space] <-> Chloramphenicol [periplasm]

21. CO2 transport via diffusion (extracellular to periplasm) (CO2tex)
   CO2 [extracellular space] <-> CO2 [periplasm]
   Genes: none (spontaneous)

22. L-carnitine transport via diffusion (extracellular to periplasm) (CRNtex)
   L-Carnitine [extracellular space] <-> L-Carnitine [periplasm]

23. Cytidine transport via diffusion (extracellular to periplasm) (CYTDtex)
   Cytidine [extracellular space] <-> Cytidine [periplasm]

24. D-arabinose transport via diffusion (extracellular to periplasm) (DARBtex)
   D Arabinose [extracellular space] <-> D Arabinose [periplasm]

25. Decanoate transport via diffusion (extracellular to periplasm) (DCAtex)
   Decanoate (n-C10:0) [extracellular space] <-> Decanoate (n-C10:0) [periplasm]

26. Doxorubicin transport via diffusion (extracellular to periplasm) (DOXRBCNtex)
   Doxorubicin [extracellular space] <-> Doxorubicin [periplasm]

27. Ethanolamine transport via diffusion (extracellular) (ETHAtex)
   Ethanolamine [extracellular space] <-> Ethanolamine [periplasm]

28. Iron (II) transport via diffusion (extracellular to periplasm) (FE2tex)
   Fe2+ [extracellular space] <-> Fe2+ [periplasm]
   Genes: k141_45_18

29. D-fructose transport via diffusion (extracellular to periplasm) (FRUtex)
   D-Fructose [extracellular space] <-> D-Fructose [periplasm]

30. L-fucose transport via diffusion (extracellular to periplasm) (FUCtex)
   L-Fucose [extracellular space] <-> L-Fucose [periplasm]

31. Fusidic acid transport via diffusion (extracellular to periplasm) (FUSAtex)
   Fusidic acid [extracellular space] <-> Fusidic acid [periplasm]

32. D-glucose 1-phosphate transport via diffusion (G1Ptex)
   D-Glucose 1-phosphate [extracellular space] <-> D-Glucose 1-phosphate [periplasm]

33. Glycero-3-phosphoethanolamine transport via diffusion (extracellular to periplasm) (G3PEtex)
   Sn-Glycero-3-phosphoethanolamine [extracellular space] <-> Sn-Glycero-3-phosphoethanolamine [periplasm]

34. Beta D-galactose transport via diffusion (extracellular to periplasm) (GALBDtex)
   Beta D-Galactose [extracellular space] <-> Beta D-Galactose [periplasm]

35. D-galactarte transport via diffusion (extracellular to periplasm) (GALCTtex)
   D-Galactarate [extracellular space] <-> D-Galactarate [periplasm]

36. Galactitol transport via diffusion (extracellular to periplasm) (GALTtex)
   Galactitol [extracellular space] <-> Galactitol [periplasm]

37. D-glucuronat transport via diffusion (extracellular to periplasm) (GLCURtex)
   D-Glucuronate [extracellular space] <-> D-Glucuronate [periplasm]

38. L-glutamine transport via diffusion (extracellular to periplasm) (GLNtex)
   L-Glutamine [extracellular space] <-> L-Glutamine [periplasm]

39. Glycine betaine transport via diffusion (extracellular to periplasm) (GLYBtex)
   Glycine betaine [extracellular space] <-> Glycine betaine [periplasm]

40. Glycerol-2-phosphate transport via diffusion (extracellular to periplasm) (GLYC2Ptex)
   Glycerol 2-phosphate [extracellular space] <-> Glycerol 2-phosphate [periplasm]

41. Guanosine transport via diffusion (extracellular to periplasm) (GSNtex)
   Guanosine [extracellular space] <-> Guanosine [periplasm]

42. Hydrogen peroxide transport via diffusion (external) (H2O2tex)
   Hydrogen peroxide [extracellular space] <-> Hydrogen peroxide [periplasm]
   Genes: none (spontaneous)

43. H2O transport via diffusion (extracellular to periplasm) (H2Otex)
   H2O [extracellular space] <-> H2O [periplasm]
   Genes: k141_191_74 (can also be spontaneous)

44. H2s transport via diffusion (extracellular to periplasm) (H2Stex)
   Hydrogen sulfide [extracellular space] <-> Hydrogen sulfide [periplasm]

45. Hydrogen transport via diffusion (extracellular to periplasm) (H2tex)
   Hydrogen [extracellular space] <-> Hydrogen [periplasm]
   Genes: k141_130_32 and k141_130_34 and k141_97_17

46. L-histidine transport via diffusion (extracellular to periplasm) (HIStex)
   L-Histidine [extracellular space] <-> L-Histidine [periplasm]

47. Hexanoate transport via diffusion (extracellular to periplasm) (HXAtex)
   Hexanoate (n-C6:0) [extracellular space] <-> Hexanoate (n-C6:0) [periplasm]

48. Hypoxanthine transport via diffusion (extracellular to periplasm) (HYXNtex)
   Hypoxanthine [extracellular space] <-> Hypoxanthine [periplasm]

49. L-isoleucine transport via diffusion (extracellular to periplasm) (ILEtex)
   L-Isoleucine [extracellular space] <-> L-Isoleucine [periplasm]

50. Indole transport via diffusion (extracellular to periplasm) (INDOLEtex)
   Indole [extracellular space] <-> Indole [periplasm]

51. Inositol transport via diffusion (extracellular to periplasm) (INSTtex)
   Myo-Inositol [extracellular space] <-> Myo-Inositol [periplasm]

52. L-alanyl-L-glutamate transport via diffusion (extracellular to periplasm) (LALALGLUtex)
   L-alanine-L-glutamate [extracellular space] <-> L-alanine-L-glutamate [periplasm]

53. Lactose transport via diffusion (extracellular to periplasm) (LCTStex)
   Lactose [extracellular space] <-> Lactose [periplasm]

54. L-Lyxose transport via diffusion (extracellular to periplasm) (LYXtex)
   L-Lyxose [extracellular space] <-> L-Lyxose [periplasm]

55. D-mannose transport via diffusion (extracellular to periplasm) (MANtex)
   D-Mannose [extracellular space] <-> D-Mannose [periplasm]

56. Methanol transport via diffusion (extracellular to periplasm) (MEOHtex)
   Methanol [extracellular space] <-> Methanol [periplasm]
   Genes: none (spontaneous)

57. L-methionine transport via diffusion (extracellular to periplasm) (METtex)
   L-Methionine [extracellular space] <-> L-Methionine [periplasm]

58. Magnesium (Mg+2) transport via diffusion (extracellular to periplasm) (MG2tex)
   Magnesium [extracellular space] <-> Magnesium [periplasm]
   Genes: k141_175_12

59. Ammonia transport via diffusion (extracellular to periplasm) (NH4tex)
   Ammonium [extracellular space] <-> Ammonium [periplasm]
   Genes: none (spontaneous)

60. Nitrite transport via diffusion (extracellular to periplasm) (NO2tex)
   Nitrite [extracellular space] <-> Nitrite [periplasm]

61. Nitrate transport via diffusion (extracellular to periplasm) (NO3tex)
   Nitrate [extracellular space] <-> Nitrate [periplasm]

62. Oxygen transport via diffusion (extracellular to periplasm) (O2tex)
   O2 [extracellular space] <-> O2 [periplasm]
   Genes: none (spontaneous)

63. Octanoate transport via diffusion (extracellular to periplasm) (OCTAtex)
   Octanoate (n-C8:0) [extracellular space] <-> Octanoate (n-C8:0) [periplasm]

64. Ornithine transport via diffusion (extracellular to periplasm) (ORNtex)
   Ornithine [extracellular space] <-> Ornithine [periplasm]

65. Phenethylacetaldehyde transport via diffusion (extracellular to periplasm) (PACALDtex)
   Phenylacetaldehyde [extracellular space] <-> Phenylacetaldehyde [periplasm]

66. Phenethylamine transport via diffusion (extracellular to periplasm) (PEAMNtex)
   Phenethylamine [extracellular space] <-> Phenethylamine [periplasm]

67. L-Prolinylglycine transport via diffusion (extracellular to periplasm) (PROGLYtex)
   L-Prolinylglycine [extracellular space] <-> L-Prolinylglycine [periplasm]

68. L-proline transport via diffusion (extracellular to periplasm) (PROtex)
   L-Proline [extracellular space] <-> L-Proline [periplasm]

69. Phospho-L-serine transport via diffusion (extracellular to periplasm) (PSERtex)
   O-Phospho-L-serine [extracellular space] <-> O-Phospho-L-serine [periplasm]

70. Putrescine transport via diffusion (extracellular to periplasm) (PTRCtex)
   Putrescine [extracellular space] <-> Putrescine [periplasm]

71. Ribose 5-phosphate transport via diffusion (extracellular to periplasm) (R5Ptex)
   Alpha-D-Ribose 5-phosphate [extracellular space] <-> Alpha-D-Ribose 5-phosphate [periplasm]

72. L-rhamnose transport via diffusion (extracellular to periplasm) (RMNtex)
   L-Rhamnose [extracellular space] <-> L-Rhamnose [periplasm]

73. Salmochelin SX via diffusion extracellular to periplasm (SALCHSXtex)
   Salmochelin-SX [extracellular space] <-> Salmochelin-SX [periplasm]

74. D-sorbitol transport via diffusion (extracellular to periplasm) (SBTtex)
   D-Sorbitol [extracellular space] <-> D-Sorbitol [periplasm]

75. Selenate transport via diffusion (extracellular to periplasm) (SELtex)
   Selenate [extracellular space] <-> Selenate [periplasm]

76. Selenite transport via diffusion (extracellular to periplasm) (SLNTtex)
   Selenite [extracellular space] <-> Selenite [periplasm]

77. Sulfite transport via diffusion (extracellular to periplasm) (SO3tex)
   Sulfite [extracellular space] <-> Sulfite [periplasm]

78. Sulfate transport via diffusion (extracellular to periplasm) (SO4tex)
   Sulfate [extracellular space] <-> Sulfate [periplasm]
   Genes: k141_72_54

79. Sucrose transport transport via diffusion (extracellular to periplasm) (SUCRtex)
   Sucrose [extracellular space] <-> Sucrose [periplasm]

80. Thymidine transport via diffusion (extracellular to periplasm) (THMDtex)
   Thymidine [extracellular space] <-> Thymidine [periplasm]

81. Phospho-L-threonine transport via diffusion (extracellular to periplasm) (THRPtex)
   L-Threonine O-3-phosphate [extracellular space] <-> L-Threonine O-3-phosphate [periplasm]

82. Trehalose transport via diffusion (extracellular to periplasm) (TREtex)
   Trehalose [extracellular space] <-> Trehalose [periplasm]

83. Thiosulfate transport via diffusion (extracellular to periplasm) (TSULtex)
   Thiosulfate [extracellular space] <-> Thiosulfate [periplasm]

84. Tetracycline transport via diffusion (extracellular to periplasm) (TTRCYCtex)
   Tetracycline [extracellular space] <-> Tetracycline [periplasm]

85. UMP transport via diffusion (extracellular to periplasm) (UMPtex)
   UMP [extracellular space] <-> UMP [periplasm]

86. Uracil transport via diffusion (extracellular to periplasm) (URAtex)
   Uracil [extracellular space] <-> Uracil [periplasm]

87. L-valine transport via diffusion (extracellular to periplasm) (VALtex)
   L-Valine [extracellular space] <-> L-Valine [periplasm]

88. Xanthine transport via diffusion (extracellular to periplasm) (XANtex)
   Xanthine [extracellular space] <-> Xanthine [periplasm]

89. D-xylose transport via diffusion (extracellular to periplasm) (XYLtex)
   D-Xylose [extracellular space] <-> D-Xylose [periplasm]

Genes: k141_45_18, k141_191_74, k141_130_32, k141_130_34, k141_97_17, k141_175_12, k141_72_54